reduced_model_CF_WT_P2_Bio143 (LewisLabUCSD/iCHO3K): TRANSPORT, MITOCHONDRIAL (part 2 of 2)
Organism: an organism or community that the file does not name
314 reactions and 72 genes.

155. Isocitrate/citrate carrier, mitochondrial (r0917)
   citrate [cytosol] + isocitrate [mitochondrion] <=> citrate [mitochondrion] + isocitrate [cytosol]
   Genes: Slc25a1

156. Mitochondrial Carrier (MC) TCDB:2.A.29.7.2 (r2374)
   citrate [mitochondrion] + oxalate [cytosol] <=> citrate [cytosol] + oxalate [mitochondrion]
   Genes: Slc25a1

157. HMR 4964 (HMR_4964)
   H+ [cytosol] + citrate [cytosol] + (s)-malate(2-) [mitochondrion] => H+ [mitochondrion] + citrate [mitochondrion] + (s)-malate(2-) [cytosol]
   Genes: Slc25a1

158. Malate:sulfite antiport, mitochondrial (MALSO3tm)
   sulfite [mitochondrion] + (s)-malate(2-) [cytosol] <=> sulfite [cytosol] + (s)-malate(2-) [mitochondrion]
   Genes: Slc25a10

159. malate transport, mitochondrial (MALtm)
   phosphate [mitochondrion] + (s)-malate(2-) [cytosol] <=> phosphate [cytosol] + (s)-malate(2-) [mitochondrion]
   Genes: Slc25a10

160. Malate:thiosulfate antiport, mitochondrial (MALTSULtm)
   thiosulfate [mitochondrion] + (s)-malate(2-) [cytosol] <=> (s)-malate(2-) [mitochondrion] + thiosulfate [cytosol]
   Genes: Slc25a10

161. Isocitrate/malate carrier, mitochondrial (r0913)
   isocitrate [mitochondrion] + (s)-malate(2-) [cytosol] <=> isocitrate [cytosol] + (s)-malate(2-) [mitochondrion]
   Genes: Slc25a1

162. Mitochondrial Carrier (MC) TCDB:2.A.29.7.2 (r2375)
   succinate [cytosol] + isocitrate [mitochondrion] <=> succinate [mitochondrion] + isocitrate [cytosol]
   Genes: Slc25a1

163. Mitochondrial Carrier (MC) TCDB:2.A.29.7.2 (r2376)
   isocitrate [mitochondrion] + oxalate [cytosol] <=> isocitrate [cytosol] + oxalate [mitochondrion]
   Genes: Slc25a1

164. Mitochondrial Carrier (MC) TCDB:2.A.29.7.2 (r2385)
   H+ [cytosol] + 2-oxoglutarate [mitochondrion] + isocitrate [cytosol] => H+ [mitochondrion] + 2-oxoglutarate [cytosol] + isocitrate [mitochondrion]
   Genes: Slc25a1

165. Mitochondrial Carrier (MC) TCDB:2.A.29.2.7 (r2419)
   2-oxoglutarate [cytosol] + phosphate [mitochondrion] <=> 2-oxoglutarate [mitochondrion] + phosphate [cytosol]
   Genes: Slc25a10

166. Mitochondrial Carrier (MC) TCDB:2.A.29.7.2 (r2381)
   H+ [cytosol] + 2-oxoglutarate [mitochondrion] + citrate [cytosol] => H+ [mitochondrion] + 2-oxoglutarate [cytosol] + citrate [mitochondrion]
   Genes: Slc25a1

167. Mitochondrial Carrier (MC) TCDB:2.A.29.2.1 (r2520)
   2-oxoglutarate [mitochondrion] + reduced glutathione [cytosol] <=> 2-oxoglutarate [cytosol] + reduced glutathione [mitochondrion]
   Genes: Slc25a11

168. Mitochondrial Carrier (MC) TCDB:2.A.29.2.7 (r0885)
   reduced glutathione [cytosol] + phosphate [mitochondrion] <=> phosphate [cytosol] + reduced glutathione [mitochondrion]
   Genes: Slc25a10

169. Mitochondrial Carrier (MC) TCDB:2.A.29.7.2 (r2393)
   isocitrate [mitochondrion] + phosphoenolpyruvate [cytosol] <=> isocitrate [cytosol] + phosphoenolpyruvate [mitochondrion]
   Genes: Slc25a1

170. Mitochondrial Carrier (MC) TCDB:2.A.29.7.2 (r2386)
   H+ [cytosol] + succinate [mitochondrion] + isocitrate [cytosol] => H+ [mitochondrion] + succinate [cytosol] + isocitrate [mitochondrion]
   Genes: Slc25a1

171. Mitochondrial Carrier (MC) TCDB:2.A.29.2.2 (r0830)
   succinate [cytosol] + sulfite [mitochondrion] <=> succinate [mitochondrion] + sulfite [cytosol]
   Genes: Slc25a10

172. Sulfite/malonoate carrier, mitochondrial (r0836)
   sulfite [mitochondrion] + malonate; propanedioate [cytosol] <=> sulfite [cytosol] + malonate; propanedioate [mitochondrion]
   Genes: Slc25a10

173. Pi/malonoate carrier, mitochondrial (r0834)
   phosphate [mitochondrion] + malonate; propanedioate [cytosol] <=> phosphate [cytosol] + malonate; propanedioate [mitochondrion]
   Genes: Slc25a10

174. Sulfate/malonoate carrier, mitochondrial (r0835)
   sulfate [mitochondrion] + malonate; propanedioate [cytosol] <=> sulfate [cytosol] + malonate; propanedioate [mitochondrion]
   Genes: Slc25a10

175. Mitochondrial Carrier (MC) TCDB:2.A.29.7.2 (r2382)
   H+ [cytosol] + succinate [mitochondrion] + citrate [cytosol] => H+ [mitochondrion] + succinate [cytosol] + citrate [mitochondrion]
   Genes: Slc25a1

176. Mitochondrial Carrier (MC) TCDB:2.A.29.7.2 (r2387)
   H+ [cytosol] + isocitrate [cytosol] + (s)-malate(2-) [mitochondrion] => H+ [mitochondrion] + isocitrate [mitochondrion] + (s)-malate(2-) [cytosol]
   Genes: Slc25a1

177. Mitochondrial Carrier (MC) TCDB:2.A.29.7.2 (r2388)
   H+ [cytosol] + isocitrate [cytosol] + oxalate [mitochondrion] => H+ [mitochondrion] + isocitrate [mitochondrion] + oxalate [cytosol]
   Genes: Slc25a1

178. Mitochondrial Carrier (MC) TCDB:2.A.29.2.7 (r2420)
   phosphate [mitochondrion] + oxalate [cytosol] <=> phosphate [cytosol] + oxalate [mitochondrion]
   Genes: Slc25a10

179. Mitochondrial Carrier (MC) TCDB:2.A.29.7.2 (r2384)
   H+ [cytosol] + citrate [cytosol] + oxalate [mitochondrion] => H+ [mitochondrion] + citrate [mitochondrion] + oxalate [cytosol]
   Genes: Slc25a1

180. Mitochondrial Carrier (MC) TCDB:2.A.29.7.2 (r2392)
   H+ [cytosol] + oxalate [mitochondrion] + cis-aconitate(3-); (1z)-prop-1-ene-1,2,3-tricarboxylat [cytosol] => H+ [mitochondrion] + oxalate [cytosol] + cis-aconitate(3-); (1z)-prop-1-ene-1,2,3-tricarboxylat [mitochondrion]
   Genes: Slc25a1

181. Mitochondrial Carrier (MC) TCDB:2.A.29.7.2 (r2391)
   H+ [cytosol] + (s)-malate(2-) [mitochondrion] + cis-aconitate(3-); (1z)-prop-1-ene-1,2,3-tricarboxylat [cytosol] => H+ [mitochondrion] + (s)-malate(2-) [cytosol] + cis-aconitate(3-); (1z)-prop-1-ene-1,2,3-tricarboxylat [mitochondrion]
   Genes: Slc25a1

182. L-glutamine transport via electroneutral transporter (GLNtm)
   l-glutamine [cytosol] => l-glutamine [mitochondrion]

183. L-glutamate reversible transport via proton symport, mitochondrial (GLUt2m)
   H+ [cytosol] + l-glutamate(1-) [cytosol] <=> H+ [mitochondrion] + l-glutamate(1-) [mitochondrion]
   Genes: Slc25a18 or Slc25a22

184. aspartate-glutamate mitochondrial shuttle (ASPGLUm)
   H+ [cytosol] + l-aspartate(1-) [mitochondrion] + l-glutamate(1-) [cytosol] <=> l-aspartate(1-) [cytosol] + H+ [mitochondrion] + l-glutamate(1-) [mitochondrion]
   Genes: Slc25a12 or Slc25a13

185. cysteinesulfinate-aspartate mitochondrial shuttle (3SALAASPm)
   l-aspartate(1-) [cytosol] + 3-sulfino-l-alanine [mitochondrion] <=> l-aspartate(1-) [mitochondrion] + 3-sulfino-l-alanine [cytosol]
   Genes: Slc25a13 or Slc25a12

186. Glycine betaine transport via diffusion (mitochondria to cytosol) (GLYBtm)
   glycine betaine [mitochondrion] <=> glycine betaine [cytosol]

187. Transport of Glycolate, Mitochondrial (GLYCLTtm)
   glycolate c2h3o3 [mitochondrion] <=> glycolate c2h3o3 [cytosol]

188. glycerol transport (GLYCtm)
   glycerol [cytosol] <=> glycerol [mitochondrion]

189. guanosine facilated transport in mitochondria (GSNtm)
   guanosine [cytosol] <=> guanosine [mitochondrion]
   Genes: LOC100754792

190. GTP diffusion in mitochondrion (GTPtm)
   gtp c10h12n5o14p3 [cytosol] <=> gtp c10h12n5o14p3 [mitochondrion]
   Genes: Slc25a36

191. hydrogen peroxide mitochondrial transport (H2O2tm)
   hydrogen peroxide [cytosol] <=> hydrogen peroxide [mitochondrion]

192. Hydrogen sulfide diffusion between the cytosol and mitochondria (H2St_m)
   hydrosulfide [cytosol] => hydrosulfide [mitochondrion]

193. Transport of 7, 10, 13-Hexadecatrienoic Acid into Cytosol (HEXDTRtm)
   H+ [cytosol] + (z,z,z)-7,10,13-hexadecatrienoic acid [mitochondrion] => H+ [mitochondrion] + (z,z,z)-7,10,13-hexadecatrienoic acid [cytosol]
   Genes: Ucp1

194. 7Alpha-Hydroxycholest-4-En-3-One 12Alpha-Hydroxylase (HMR_1630)
   (25r)-3alpha,7alpha,12alpha-trihydroxy-5beta-cholestan-26-oyl coenzyme a [cytosol] <=> (25r)-3alpha,7alpha,12alpha-trihydroxy-5beta-cholestan-26-oyl coenzyme a [mitochondrion]
   Genes: LOC100770995

195. Cholate Coenzyme A Ligase (HMR_1666)
   cholate c [mitochondrion] => cholate c [cytosol]
   Genes: Slc27a5 or Slc27a2

196. Propanoyl Coenzyme A C-Acyltransferase (HMR_1694)
   3alpha,7alpha-dihydroxy-5beta-cholestanate [cytosol] <=> 3alpha,7alpha-dihydroxy-5beta-cholestanate [mitochondrion]
   Genes: LOC100754813 or Hadhb or Myo5b or Acaa2

197. HMR 3864 (HMR_3864)
   H+ [cytosol] + l-glutamate(1-) [cytosol] + 3-sulfino-l-alanine [mitochondrion] => H+ [mitochondrion] + l-glutamate(1-) [mitochondrion] + 3-sulfino-l-alanine [cytosol]
   Genes: Slc25a13 or Slc25a12

198. HMR 4756 (HMR_4756)
   protoporphyrin [cytosol] <=> protoporphyrin [mitochondrion]
   Genes: Abcb6

199. HMR_5420
   iron (fe2+) [cytosol] => iron (fe2+) [mitochondrion]
   Genes: Slc25a37 or Slc25a28

200. HMR 7757 (HMR_7757)
   H+ [cytosol] + succinyl coenzyme a [cytosol] <=> H+ [mitochondrion] + succinyl-coa [mitochondrion]
   Genes: Dbi

201. HMR 7758 (HMR_7758)
   H+ [cytosol] + choloyl-coa(4-) [cytosol] <=> H+ [mitochondrion] + choloyl-coa(4-) [mitochondrion]
   Genes: Dbi

202. Transport of Trans-Delta-2-Heptadecanoic Acid, Mitochondrial (HPDECEtm)
   H+ [cytosol] + trans-delta-2-heptadecanoic acid [mitochondrion] => H+ [mitochondrion] + trans-delta-2-heptadecanoic acid [cytosol]
   Genes: Ucp1

203. Uncoupling protein (Htm)
   H+ [mitochondrial intermembrane space] => H+ [mitochondrion]
   Genes: Slc25a14 or Ucp3 or Ucp3 or LOC100758980 or Slc25a14 or Ucp1 or Slc25a27

204. Indole 3 acetate mitochondrial transport via diffusion (IND3ACtm)
   indole 3 acetate c10h8no2 [cytosol] <=> indole 3 acetate c10h8no2 [mitochondrion]

205. inosine facilated transport in mitochondria (INStm)
   inosine [cytosol] <=> inosine [mitochondrion]
   Genes: LOC100754792

206. ITP diffusion in mitochondrion (ITPtm)
   itp c10h11n4o14p3 [cytosol] <=> itp(3-) [mitochondrion]
   Genes: Slc25a36

207. L-lactate transport, mitochondrial (L_LACtm)
   H+ [cytosol] + (s)-lactate [cytosol] <=> H+ [mitochondrion] + (s)-lactate [mitochondrion]
   Genes: Slc16a1

208. sodium proton antiporter (H:NA is 1:1) (NAtm)
   H+ [mitochondrion] + sodium [cytosol] <=> H+ [cytosol] + sodium (1+) [mitochondrion]
   Genes: Slc9b2

209. calcium / sodium antiporter (1:3), mitochondrial (CAtm7)
   3 sodium [cytosol] + calcium(2+) [mitochondrion] <=> calcium [cytosol] + 3 sodium (1+) [mitochondrion]
   Genes: Slc8a3 or Slc8a1 or Slc8a2

210. AMP, calcium cotransport (AMPt4)
   amp c10h12n5o7p [cytosol] + calcium [cytosol] => amp c10h12n5o7p [mitochondrion] + calcium(2+) [mitochondrion]
   Genes: Slc25a23 or Slc25a24 or Slc25a25

211. Transport of 2-hydroxyglutarate, Mitochondrial (2HOGNatm)
   sodium [cytosol] + 2-hydroxyglutarate [cytosol] <=> sodium (1+) [mitochondrion] + 2-hydroxyglutarate [mitochondrion]

212. phosphatidylcholine flippase (PCFLOPm)
   atp c10h12n5o13p3 [cytosol] + h2o [cytosol] + phosphatidylcholine [mitochondrion] => H+ [cytosol] + phosphate [cytosol] + adp c10h12n5o10p2 [cytosol] + phosphatidylcholine [cytosol]
   Genes: (Atp8a1 or Atp8a2 or Atp8b1 or Atp8b2 or Atp8b3 or Atp8b4 or Atp9b or Atp10a or Atp10b or Atp11a or Atp11b or Atp11c) and (Tmem30a or Tmem30b)

213. Heme transport to cytosol via ABC system (PHEMEtabc)
   atp c10h12n5o13p3 [cytosol] + h2o [cytosol] + protoheme c34h30fen4o4 [mitochondrion] => H+ [cytosol] + phosphate [cytosol] + adp c10h12n5o10p2 [cytosol] + protoheme c34h30fen4o4 [cytosol]
   Genes: Abcb7

214. Transport of Phenylpyruvate via Proton Symport, Mitochondrial (PHPYRtm)
   H+ [mitochondrion] + phenylpyruvate [mitochondrion] <=> H+ [cytosol] + phenylpyruvate [cytosol]
   Genes: Mpc1 or Mpc2

215. phosphate transporter, mitochondrial (PIt2m)
   H+ [cytosol] + phosphate [cytosol] <=> H+ [mitochondrion] + phosphate [mitochondrion]
   Genes: Slc25a3

216. Postulated transport reaction (PostulatedtRXN20)
   9-octadecenoyl-coa; cis-9-octadecenoyl-coa [cytosol] <=> 9-octadecenoyl-coa; cis-9-octadecenoyl-coa [mitochondrion]

217. pregnenolone intracellular transport (PRGNLONEtm)
   pregnenolone [cytosol] <=> pregnenolone [mitochondrion]

218. phosphatidylserine flippase (PSFLIPm)
   atp c10h12n5o13p3 [cytosol] + h2o [cytosol] + phosphatidylserine [cytosol] => H+ [cytosol] + phosphate [cytosol] + adp c10h12n5o10p2 [cytosol] + phosphatidylserine [mitochondrion]
   Genes: Atp8a2 or Atp10a or Atp8a1

219. pyruvate mitochondrial transport via proton symport (PYRt2m)
   H+ [cytosol] + pyruvate [cytosol] <=> pyruvate [mitochondrion] + H+ [mitochondrion]
   Genes: Slc16a1

220. pyruvate transport, mitochondrial (PYRtm)
   pyruvate [cytosol] <=> pyruvate [mitochondrion]
   Genes: Mpc1 and Mpc2

221. Sarcosine transport (mitochondrial) (SARCStm)
   sarcosine c3h7no2 [cytosol] <=> sarcosine c3h7no2 [mitochondrion]

222. SameRxns016
   octadecenoate (n-c18:1); cis-9-octadecenoate [mitochondrion] <=> octadecenoate (n-c18:1) [extracellular space]

223. SameRxns017
   behenate, docosanoate [mitochondrion] <=> behenate, docosanoate [extracellular space]

224. SameRxns023
   hexacosanoyl-coa (n-c26:0coa) [mitochondrion] <=> hexacosanoyl coa n c260coa c47h82n7o17p3s [cytosol]

225. SameRxns024
   lignocerate; tetracosanoic acid [mitochondrion] <=> lignoceric acid [cytosol]

226. SameRxns026
   nervonyl coa; (z)-tetracos-15-enoyl coa [mitochondrion] <=> nervonyl coenzyme a [cytosol]

227. SameRxns029
   tetracosapentaenoyl coenzyme a, n-3 [mitochondrion] <=> tetracosapentaenoyl coenzyme a, n-3 [cytosol]

228. SameRxns032
   octadecanoate (n-c18:0) [mitochondrion] <=> octadecanoate (n-c18:0) [extracellular space]

229. SameRxns033
   arachidate [mitochondrion] <=> arachidic acid [extracellular space]

230. SameRxns046
   hydroxypyruvate [mitochondrion] <=> hydroxypyruvate [cytosol]

231. SameRxns088
   nmn c11h14n2o8p [mitochondrion] <=> nmn c11h14n2o8p [cytosol]

232. SameRxns090
   nicotinate d-ribonucleotide [mitochondrion] <=> nicotinate d-ribonucleotide [cytosol]

233. SameRxns091
   deamino-nad+ [mitochondrion] <=> deamino-nad+ [cytosol]

234. SameRxns100
   didp; 2'-deoxyinosine-5'-diphosphate(3-) [mitochondrion] <=> didp; 2'-deoxyinosine-5'-diphosphate(3-) [cytosol]

235. SameRxns101
   ditp(4-) [mitochondrion] <=> ditp(4-) [cytosol]

236. SameRxns102
   idp(3-) [mitochondrion] <=> idp c10h11n4o11p2 [cytosol]

237. SameRxns105
   IMP [mitochondrion] <=> imp c10h11n4o8p [extracellular space]

238. Thiocyanate transport via diffusion (mitochondrial) (TCYNTtm)
   thiocyanate [mitochondrion] => thiocyanate [cytosol]

239. Transport of 7Z, 10Z-Hexadecadienoic Acid into Cytosol (THEXDDtm)
   H+ [cytosol] + 7z,10z-hexadecadienoic acid [mitochondrion] => H+ [mitochondrion] + 7z,10z-hexadecadienoic acid [cytosol]
   Genes: Ucp1

240. 5,6,7,8-Tetrahydrofolate transport, diffusion, mitochondrial (THFtm)
   5,6,7,8-tetrahydrofolate [cytosol] <=> 5,6,7,8-tetrahydrofolate [mitochondrion]

241. Thiamine monophosphate transport, mitochondrial (THMMPtm)
   h2o [mitochondrion] + thiamin monophosphate [cytosol] <=> h2o [cytosol] + thiamin monophosphate [mitochondrion]

242. Thiamine diphosphate transport in via anion antiport, mitochondria (THMPPtm)
   2 h2o [mitochondrion] + thiamine diphosphate [cytosol] => 2 h2o [cytosol] + thiamine diphosphate [mitochondrion]
   Genes: Slc25a19

243. thymd transport (THYMDtm)
   thymidine c10h14n2o5 [cytosol] <=> thymidine c10h14n2o5 [mitochondrion]
   Genes: LOC100754792

244. Uridine facilitated transport in mitochondria (Uritm)
   uridine [cytosol] <=> uridine [mitochondrion]
   Genes: LOC100754792

245. UTP diffusion in mitochondrion (UTPtm)
   Uridine 5'-triphosphate [cytosol] <=> Uridine 5'-triphosphate [mitochondrion]
   Genes: Slc25a36

246. transport of ubiquinone into mitochondria (q10tm)
   ubiquinone-10 [cytosol] <=> ubiquinone-10 [mitochondrion]

247. Postulated transport reaction (r0926)
   3-phospho-d-glycerate [mitochondrion] => 3-phospho-d-glycerate [cytosol]

248. Folate facilitated diffusion, mitochondrial (r0962)
   folate [cytosol] => folate [mitochondrion]
   Genes: Slc25a32

249. Facilitated diffusion (r0973)
   pantetheine [mitochondrion] <=> pantetheine [cytosol]

250. Postulated transport reaction (r1020)
   3alpha,7alpha,26-trihydroxy-5beta-cholestane [mitochondrion] <=> 3alpha,7alpha,26-trihydroxy-5beta-cholestane [cytosol]

251. Tyrosine Vesicular transport (r1078)
   l-tyrosine [cytosol] => l-tyrosine [mitochondrion]

252. Transport reaction (r1435)
   l-serine [cytosol] <=> l-serine [mitochondrion]

253. Transport reaction (r1437)
   l-cysteine [cytosol] => l-cysteine [mitochondrion]

254. Transport reaction (r1455)
   H+ [cytosol] + l-phenylalanine [cytosol] => H+ [mitochondrion] + l-phenylalanine [mitochondrion]

255. Postulated transport reaction (r2539)
   l 2 aminoadipate 6 semialdehyde c6h11no3 [cytosol] + l 2 aminoadipate c6h10no4 [mitochondrion] <=> l 2 aminoadipate 6 semialdehyde c6h11no3 [mitochondrion] + l 2 aminoadipate c6h10no4 [cytosol]

256. Transport of trans-vaccenate, mitochondrial (VACC)
   trans-vaccenate [peroxisome] <=> trans-vaccenate [mitochondrion]

257. Transport of cervonic acid, mitochondrial (CRVNC)
   cervonic acid, c22:6 n-3 [peroxisome] <=> cervonic acid, c22:6 n-3 [mitochondrion]

258. Transport of c8:1fatty acyl-carnitine, mitochondrial (C184CRN)
   c8:1fatty acyl-carnitine, derived from c18:4 [peroxisome] <=> c8:1fatty acyl-carnitine, derived from c18:4 [mitochondrion]

259. Transport of 5beta-cholestan-3alpha,7alpha,12alpha,24(s)-tetrol, mitochondrial (5B471224ATtm)
   5beta-cholestan-3alpha,7alpha,12alpha,24(s)-tetrol [cytosol] <=> 5beta-cholestan-3alpha,7alpha,12alpha,24(s)-tetrol [mitochondrion]

260. Transport of 5beta-cholestane-3alpha,7alpha,24-triol, mitochondrial (5B3724Ttm)
   5beta-cholestane-3alpha,7alpha,24-triol [cytosol] <=> 5beta-cholestane-3alpha,7alpha,24-triol [mitochondrion]

261. Transport of tetrahca, mitochondrial (TETRAHCAtm)
   tetrahca [cytosol] <=> tetrahca [mitochondrion]

262. Transport of 3,7,24thca, mitochondrial (3724THCAtm)
   3,7,24thca [cytosol] <=> 3,7,24thca [mitochondrion]

263. HMR 8505 (HMR_8505)
   (s)-lactaldehyde [cytosol] <=> (s)-lactaldehyde [mitochondrion]

264. HMR 8510 (HMR_8510)
   (r)-s-lactoylglutathionate(1-) [cytosol] <=> (r)-s-lactoylglutathionate(1-) [mitochondrion]

265. HMR_8562
   indole 3 acetaldehyde c10h9no [cytosol] <=> indole 3 acetaldehyde c10h9no [mitochondrion]

266. Transport of Phosphatidyl Glycerol Phosphate, Mitochondrial (PGP_cho_tm)
   phosphatidyl glycerol phosphate [mitochondrion] <=> phosphatidyl glycerol phosphate [cytosol]

267. dADP transport via dCDP antiport (DNDPt10m)
   dadp c10h12n5o9p2 [cytosol] + dcdp c9h12n3o10p2 [mitochondrion] <=> dadp c10h12n5o9p2 [mitochondrion] + dcdp c9h12n3o10p2 [cytosol]
   Genes: Slc25a19

268. dADP transport via dGDP antiport (DNDPt11m)
   dadp c10h12n5o9p2 [cytosol] + dgdp c10h12n5o10p2 [mitochondrion] <=> dgdp c10h12n5o10p2 [cytosol] + dadp c10h12n5o9p2 [mitochondrion]
   Genes: Slc25a19

269. dUTP transport via dADP antiport (DNDPt40m)
   dadp c10h12n5o9p2 [mitochondrion] + dutp c9h11n2o14p3 [cytosol] => dadp c10h12n5o9p2 [cytosol] + dutp c9h11n2o14p3 [mitochondrion]
   Genes: Slc25a19

270. dADP transport via ADP antiport (DNDPt12m)
   adp c10h12n5o10p2 [mitochondrion] + dadp c10h12n5o9p2 [cytosol] => adp c10h12n5o10p2 [cytosol] + dadp c10h12n5o9p2 [mitochondrion]
   Genes: Slc25a19

271. dTTP transport via dADP antiport (DNDPt49m)
   dadp c10h12n5o9p2 [mitochondrion] + dttp c10h13n2o14p3 [cytosol] => dadp c10h12n5o9p2 [cytosol] + dttp c10h13n2o14p3 [mitochondrion]
   Genes: Slc25a19

272. dADP transport via ATP antiport (DNDPt13m)
   atp c10h12n5o13p3 [mitochondrion] + dadp c10h12n5o9p2 [cytosol] => atp c10h12n5o13p3 [cytosol] + dadp c10h12n5o9p2 [mitochondrion]
   Genes: Slc25a19

273. dCTP transport via dADP antiport (DNDPt54m)
   dctp c9h12n3o13p3 [cytosol] + dadp c10h12n5o9p2 [mitochondrion] => dadp c10h12n5o9p2 [cytosol] + dctp c9h12n3o13p3 [mitochondrion]
   Genes: Slc25a19

274. dADP transport via dUDP antiport (DNDPt8m)
   dadp c10h12n5o9p2 [cytosol] + dudp c9h11n2o11p2 [mitochondrion] <=> dadp c10h12n5o9p2 [mitochondrion] + dudp c9h11n2o11p2 [cytosol]
   Genes: Slc25a19

275. dGTP transport via dADP antiport (DNDPt59m)
   dgtp c10h12n5o13p3 [cytosol] + dadp c10h12n5o9p2 [mitochondrion] => dadp c10h12n5o9p2 [cytosol] + dgtp c10h12n5o13p3 [mitochondrion]
   Genes: Slc25a19

276. dADP transport via dTDP antiport (DNDPt9m)
   dadp c10h12n5o9p2 [cytosol] + dtdp c10h13n2o11p2 [mitochondrion] <=> dadp c10h12n5o9p2 [mitochondrion] + dtdp c10h13n2o11p2 [cytosol]
   Genes: Slc25a19

277. dATP transport via dADP antiport (DNDPt7m)
   datp c10h12n5o12p3 [cytosol] + dadp c10h12n5o9p2 [mitochondrion] => dadp c10h12n5o9p2 [cytosol] + datp c10h12n5o12p3 [mitochondrion]
   Genes: Slc25a19

278. dUDP transport via dTDP antiport (DNDPt14m)
   dtdp c10h13n2o11p2 [mitochondrion] + dudp c9h11n2o11p2 [cytosol] <=> dtdp c10h13n2o11p2 [cytosol] + dudp c9h11n2o11p2 [mitochondrion]
   Genes: Slc25a19

279. dTDP transport via ATP antiport (DNDPt20m)
   atp c10h12n5o13p3 [mitochondrion] + dtdp c10h13n2o11p2 [cytosol] => atp c10h12n5o13p3 [cytosol] + dtdp c10h13n2o11p2 [mitochondrion]
   Genes: Slc25a19

280. dTDP transport via dGTP antiport (DNDPt23m)
   dgdp c10h12n5o10p2 [mitochondrion] + dtdp c10h13n2o11p2 [cytosol] <=> dgdp c10h12n5o10p2 [cytosol] + dtdp c10h13n2o11p2 [mitochondrion]
   Genes: Slc25a19

281. dUDP transport via dGDP antiport (DNDPt15m)
   dgdp c10h12n5o10p2 [mitochondrion] + dudp c9h11n2o11p2 [cytosol] <=> dgdp c10h12n5o10p2 [cytosol] + dudp c9h11n2o11p2 [mitochondrion]
   Genes: Slc25a19

282. dCDP transport via dGDP antiport (DNDPt28m)
   dcdp c9h12n3o10p2 [cytosol] + dgdp c10h12n5o10p2 [mitochondrion] <=> dgdp c10h12n5o10p2 [cytosol] + dcdp c9h12n3o10p2 [mitochondrion]
   Genes: Slc25a19

283. dUDP transport via dCDP antiport (DNDPt17m)
   dcdp c9h12n3o10p2 [mitochondrion] + dudp c9h11n2o11p2 [cytosol] <=> dcdp c9h12n3o10p2 [cytosol] + dudp c9h11n2o11p2 [mitochondrion]
   Genes: Slc25a19

284. dTDP transport via dCDP antiport (DNDPt25m)
   dcdp c9h12n3o10p2 [mitochondrion] + dtdp c10h13n2o11p2 [cytosol] <=> dcdp c9h12n3o10p2 [cytosol] + dtdp c10h13n2o11p2 [mitochondrion]
   Genes: Slc25a19

285. dCDP transport via ADP antiport (DNDPt30m)
   adp c10h12n5o10p2 [mitochondrion] + dcdp c9h12n3o10p2 [cytosol] => adp c10h12n5o10p2 [cytosol] + dcdp c9h12n3o10p2 [mitochondrion]
   Genes: Slc25a19

286. dATP transport via dCDP antiport (DNDPt3m)
   datp c10h12n5o12p3 [cytosol] + dcdp c9h12n3o10p2 [mitochondrion] => datp c10h12n5o12p3 [mitochondrion] + dcdp c9h12n3o10p2 [cytosol]
   Genes: Slc25a19

287. dCDP transport via ATP antiport (DNDPt31m)
   atp c10h12n5o13p3 [mitochondrion] + dcdp c9h12n3o10p2 [cytosol] => atp c10h12n5o13p3 [cytosol] + dcdp c9h12n3o10p2 [mitochondrion]
   Genes: Slc25a19

288. dUTP transport via dCDP antiport (DNDPt41m)
   dcdp c9h12n3o10p2 [mitochondrion] + dutp c9h11n2o14p3 [cytosol] => dcdp c9h12n3o10p2 [cytosol] + dutp c9h11n2o14p3 [mitochondrion]
   Genes: Slc25a19

289. dTTP transport via dCDP antiport (DNDPt50m)
   dcdp c9h12n3o10p2 [mitochondrion] + dttp c10h13n2o14p3 [cytosol] => dcdp c9h12n3o10p2 [cytosol] + dttp c10h13n2o14p3 [mitochondrion]
   Genes: Slc25a19

290. dCTP transport via dCDP antiport (DNDPt51m)
   dctp c9h12n3o13p3 [cytosol] + dcdp c9h12n3o10p2 [mitochondrion] => dctp c9h12n3o13p3 [mitochondrion] + dcdp c9h12n3o10p2 [cytosol]
   Genes: Slc25a19

291. dGTP transport via dCDP antiport (DNDPt63m)
   dgtp c10h12n5o13p3 [cytosol] + dcdp c9h12n3o10p2 [mitochondrion] => dgtp c10h12n5o13p3 [mitochondrion] + dcdp c9h12n3o10p2 [cytosol]
   Genes: Slc25a19

292. dUTP transport via dTDP antiport (DNDPt37m)
   dtdp c10h13n2o11p2 [mitochondrion] + dutp c9h11n2o14p3 [cytosol] => dtdp c10h13n2o11p2 [cytosol] + dutp c9h11n2o14p3 [mitochondrion]
   Genes: Slc25a19

293. dTDP transport via ADP antiport (DNDPt21m)
   adp c10h12n5o10p2 [mitochondrion] + dtdp c10h13n2o11p2 [cytosol] => adp c10h12n5o10p2 [cytosol] + dtdp c10h13n2o11p2 [mitochondrion]
   Genes: Slc25a19

294. dTTP transport via dTDP antiport (DNDPt47m)
   dtdp c10h13n2o11p2 [mitochondrion] + dttp c10h13n2o14p3 [cytosol] => dtdp c10h13n2o11p2 [cytosol] + dttp c10h13n2o14p3 [mitochondrion]
   Genes: Slc25a19

295. dATP transport via dTDP antiport (DNDPt5m)
   datp c10h12n5o12p3 [cytosol] + dtdp c10h13n2o11p2 [mitochondrion] => datp c10h12n5o12p3 [mitochondrion] + dtdp c10h13n2o11p2 [cytosol]
   Genes: Slc25a19

296. dGTP transport via dTDP antiport (DNDPt61m)
   dgtp c10h12n5o13p3 [cytosol] + dtdp c10h13n2o11p2 [mitochondrion] => dgtp c10h12n5o13p3 [mitochondrion] + dtdp c10h13n2o11p2 [cytosol]
   Genes: Slc25a19

297. dUTP transport via dUDP antiport (DNDPt38m)
   dudp c9h11n2o11p2 [mitochondrion] + dutp c9h11n2o14p3 [cytosol] => dudp c9h11n2o11p2 [cytosol] + dutp c9h11n2o14p3 [mitochondrion]
   Genes: Slc25a19

298. dUDP transport via ADP antiport (DNDPt18m)
   adp c10h12n5o10p2 [mitochondrion] + dudp c9h11n2o11p2 [cytosol] => adp c10h12n5o10p2 [cytosol] + dudp c9h11n2o11p2 [mitochondrion]
   Genes: Slc25a19

299. dTTP transport via dUDP antiport (DNDPt46m)
   dudp c9h11n2o11p2 [mitochondrion] + dttp c10h13n2o14p3 [cytosol] => dudp c9h11n2o11p2 [cytosol] + dttp c10h13n2o14p3 [mitochondrion]
   Genes: Slc25a19

300. dUDP transport via ATP antiport (DNDPt19m)
   atp c10h12n5o13p3 [mitochondrion] + dudp c9h11n2o11p2 [cytosol] => atp c10h12n5o13p3 [cytosol] + dudp c9h11n2o11p2 [mitochondrion]
   Genes: Slc25a19

301. dATP transport via dUDP antiport (DNDPt4m)
   datp c10h12n5o12p3 [cytosol] + dudp c9h11n2o11p2 [mitochondrion] => datp c10h12n5o12p3 [mitochondrion] + dudp c9h11n2o11p2 [cytosol]
   Genes: Slc25a19

302. dCTP transport via dUDP antiport (DNDPt52m)
   dctp c9h12n3o13p3 [cytosol] + dudp c9h11n2o11p2 [mitochondrion] => dctp c9h12n3o13p3 [mitochondrion] + dudp c9h11n2o11p2 [cytosol]
   Genes: Slc25a19

303. dGTP transport via dUDP antiport (DNDPt60m)
   dgtp c10h12n5o13p3 [cytosol] + dudp c9h11n2o11p2 [mitochondrion] => dgtp c10h12n5o13p3 [mitochondrion] + dudp c9h11n2o11p2 [cytosol]
   Genes: Slc25a19

304. dGDP transport via ATP antiport (DNDPt32m)
   atp c10h12n5o13p3 [mitochondrion] + dgdp c10h12n5o10p2 [cytosol] => atp c10h12n5o13p3 [cytosol] + dgdp c10h12n5o10p2 [mitochondrion]
   Genes: Slc25a19

305. dUTP transport via dGDP antiport (DNDPt39m)
   dgdp c10h12n5o10p2 [mitochondrion] + dutp c9h11n2o14p3 [cytosol] => dgdp c10h12n5o10p2 [cytosol] + dutp c9h11n2o14p3 [mitochondrion]
   Genes: Slc25a19

306. Mitochondrial Carrier (MC) TCDB:2.A.29.16.1 (r2425)
   adp c10h12n5o10p2 [mitochondrion] + dgdp c10h12n5o10p2 [cytosol] => adp c10h12n5o10p2 [cytosol] + dgdp c10h12n5o10p2 [mitochondrion]
   Genes: Slc25a19

307. dTTP transport via dGDP antiport (DNDPt48m)
   dgdp c10h12n5o10p2 [mitochondrion] + dttp c10h13n2o14p3 [cytosol] => dgdp c10h12n5o10p2 [cytosol] + dttp c10h13n2o14p3 [mitochondrion]
   Genes: Slc25a19

308. dCTP transport via dGDP antiport (DNDPt53m)
   dctp c9h12n3o13p3 [cytosol] + dgdp c10h12n5o10p2 [mitochondrion] => dgdp c10h12n5o10p2 [cytosol] + dctp c9h12n3o13p3 [mitochondrion]
   Genes: Slc25a19

309. dGTP transport via dGDP antiport (DNDPt62m)
   dgtp c10h12n5o13p3 [cytosol] + dgdp c10h12n5o10p2 [mitochondrion] => dgdp c10h12n5o10p2 [cytosol] + dgtp c10h12n5o13p3 [mitochondrion]
   Genes: Slc25a19

310. dATP transport via dGDP antiport (DNDPt6m)
   datp c10h12n5o12p3 [cytosol] + dgdp c10h12n5o10p2 [mitochondrion] => dgdp c10h12n5o10p2 [cytosol] + datp c10h12n5o12p3 [mitochondrion]
   Genes: Slc25a19

311. HMR_2116
   H+ [cytosol] + calciol; (+)-vitamin d3 [cytosol] <=> H+ [mitochondrion] + calciol; (+)-vitamin d3 [mitochondrion]
   Genes: Fosl1

312. Vitamin D3 transport from mitochondria (VITD3tm)
   calciol; (+)-vitamin d3 [mitochondrion] <=> calciol; (+)-vitamin d3 [cytosol]
   Genes: Fosl1

313. TCDB:2.A.1.13.5 TCDB:2.A.1.13.1 (r1155)
   H+ [cytosol] + 2-oxobutanoate [cytosol] => H+ [mitochondrion] + 2-oxobutanoate [mitochondrion]
   Genes: Slc16a7 or Slc16a1

314. TCDB:2.A.1.13.5 TCDB:2.A.1.13.1 (r1454)
   H+ [cytosol] + 2-oxobutanoate [mitochondrion] => H+ [mitochondrion] + 2-oxobutanoate [cytosol]
   Genes: Slc16a7 or Slc16a1